Lactobacillus rhamnosus strain Lrh25 (Tjmoutinho/Lactobacillus), a genome-scale metabolic model of Lacticaseibacillus rhamnosus: subsystems with one or two reactions
The model file names no subsystems; reactions are grouped by the subsystem or pathway that their identifiers have in BiGG, VMH, KEGG or MetaCyc, so a group may be only a fragment of its pathway.

- H2O + NAD + trans-2-Methyl-5-isopropylhexa-2,5-dienal ⇌ NADH + 2 H+ + trans-2-Methyl-5-isopropylhexa-2,5-dienoic acid in the cytosol. trans-2-Methyl-5-isopropylhexa-2,5-dienal dehydrogenase (EC 1.2.1.-), encoded by 47715_._160_._peg_._816.
- H2O + NAD + cis-2-Methyl-5-isopropylhexa-2,5-dienal ⇌ NADH + 2 H+ + cis-2-Methyl-5-isopropylhexa-2,5-dienoic acid in the cytosol. cis-2-Methyl-5-isopropylhexa-2,5-dienal dehydrogenase (EC 1.2.1.-), encoded by 47715_._160_._peg_._816.
Subsystem: Limonene and pinene degradation

- S-Ribosylhomocysteine → Homocysteine + 4-5-dihydroxy-2-3-pentanedione in the cytosol. S-ribosylhomocysteine lyase (EC 4.4.1.21), encoded by 47715_._160_._peg_._1915.
Subsystem: S-adenosyl-L-methionine cycle I

- H2O + H+ + Guanosine ⇌ NH3 + Xanthosine in the cytosol. Guanosine aminohydrolase (EC 3.5.4.15), encoded by 47715_._160_._peg_._2312.
Subsystem: superpathway of purines degradation in plants

- Glycerol-3-phosphate + Ubiquinone-8 → Glycerone-phosphate + Ubiquinol-8 in the cytosol. sn-glycerol 3-phosphate:ubiquinone-8 oxidoreductase (EC 1.1.5.3, 1.1.99.5), encoded by 47715_._160_._peg_._2017 or 47715_._160_._peg_._2206.
- Glycerol-3-phosphate + 2-Demethylmenaquinone 8 → Glycerone-phosphate + 2-Demethylmenaquinol 8 in the cytosol. anaerobic glycerol-3-phosphate dehydrogenase (EC 1.1.5.3, 1.1.99.5), encoded by 47715_._160_._peg_._2017 or 47715_._160_._peg_._2206.
Subsystem: glycerol-3-phosphate to cytochrome bo oxidase electron transfer

- D-Arabinose5-phosphate ⇌ D-Ribulose5-phosphate in the cytosol. D-arabinose-5-phosphate aldose-ketose-isomerase (EC 5.3.1.13), encoded by 47715_._160_._peg_._51.
Subsystem: superpathway of (Kdo)2-lipid A biosynthesis

- H2O + PPi → 2 Phosphate + H+ in the cytosol. diphosphate phosphohydrolase (EC 3.6.1.1), encoded by 47715_._160_._peg_._2325.
Subsystem: (aminomethyl)phosphonate degradation

- H2O + N-Acetyl-beta-alanine ⇌ Acetate + beta-Alanine in the cytosol. N-Acetyl-beta-alanine amidohydrolase (EC 3.5.1.21), encoded by 47715_._160_._peg_._1738 or 47715_._160_._peg_._2231.
- beta-Alanyl-CoA ⇌ NH3 + Acrylyl-CoA in the cytosol. beta-alanyl-CoA ammonia-lyase (acryloyl-CoA-forming) (EC 4.3.1.6), encoded by 47715_._160_._peg_._174.
Subsystem: beta-Alanine metabolism

- CTP + Ciliatine ⇌ PPi + H+ + CMPciliatine in the cytosol. CTP:ethanolamine-phosphate cytidylyltransferase (EC 2.7.7.14), encoded by 47715_._160_._peg_._610.
Subsystem: Phosphonate and phosphinate metabolism

- NAD + 2-Deoxy-D-gluconate ⇌ NADH + H+ + 3-Dehydro-2-deoxy-D-gluconate in the cytosol. 2-deoxy-D-gluconate 3-dehydrogenase (EC 1.1.1.125), encoded by 47715_._160_._peg_._52.
Subsystem: 2-deoxy-D-glucose 6-phosphate degradation

- H2O + NAD + beta-Alanopine ⇌ NADH + Pyruvate + H+ + beta-Alanine in the cytosol. N-(D-1-carboxyethyl)-beta-alanine:NAD+ oxidoreductase (beta-alanine-forming) (EC 1.5.1.26), encoded by 47715_._160_._peg_._2908.
Subsystem: pyruvate fermentation to opines

- 2 Acetyl-CoA ⇌ CoA + Acetoacetyl-CoA in the cytosol. Acetyl-CoA:acetyl-CoA C-acetyltransferase (EC 2.3.1.9), encoded by 47715_._160_._peg_._2208 or 47715_._160_._peg_._2208.
- NAD + 1-Alcohol ⇌ NADH + H+ + RCHO in the cytosol. primary_alcohol:NAD+ oxidoreductase (EC 1.1.1.1, 1.1.1.71), encoded by 47715_._160_._peg_._1908 or 47715_._160_._peg_._35.
Subsystem: Fatty Acid Degradation

- S-Adenosyl-L-methionine + Cycloartenol ⇌ S-Adenosyl-homocysteine + H+ + 24-Methylenecycloartanol in the cytosol. rxn07312 (EC 2.1.1.41), encoded by 47715_._160_._peg_._2909.
- S-Adenosyl-L-methionine + Zymosterol ⇌ S-Adenosyl-homocysteine + H+ + Fecosterol in the cytosol. S-Adenosyl-L-methionine:zymosterol C-methyltransferase (EC 2.1.1.41), encoded by 47715_._160_._peg_._2909.
Subsystem: Steroid biosynthesis

- 2 Sucrose ⇌ D-Glucose + 1F-beta-D-Fructosylsucrose in the cytosol. sucrose:sucrose 1'-beta-D-fructosyltransferase (EC 2.4.1.99), encoded by 47715_._160_._peg_._118 or 47715_._160_._peg_._2229.
Subsystem: fructan biosynthesis

- Glycerol [cytosol] ⇌ Glycerol [extracellular]. glycerol transport in/out via diffusion reversible, encoded by 47715_._160_._peg_._1487 or 47715_._160_._peg_._2205.
Subsystem: glycerol degradation I

- ATP + Dephospho-CoA ⇌ Adenine + 2'-(5''-triphosphoribosyl)-3'-dephospho-CoA in the cytosol. ATP:3'-dephospho-CoA 5-triphosphoribosyltransferase (EC 2.4.2.52, 2.7.8.25), encoded by 47715_._160_._peg_._1189.
Subsystem: citrate lyase activation

- L-Arginine + Glyceraldehyde3-phosphate ⇌ Phosphate + H+ + L-N2-(2-Carboxyethyl)arginine in the cytosol. rxn03762 (EC 2.5.1.66), encoded by 47715_._160_._peg_._1872.
Subsystem: Clavulanic acid biosynthesis

- H2O + Benzamide → NH3 + Benzoate in the cytosol. Acylamide aminohydrolase (EC 3.5.1.4), encoded by 47715_._160_._peg_._2505.
Subsystem: Aminobenzoate degradation

- H2O + Acetyl-CoA + Acetoacetyl-CoA → CoA + H+ + HMG-CoA in the cytosol. acetyl-CoA:acetoacetyl-CoA C-acetyltransferase (thioester-hydrolysing, carboxymethyl-forming) (EC 2.3.3.10, 4.1.3.5), encoded by 47715_._160_._peg_._2499.
Subsystem: Synthesis and degradation of ketone bodies

- 2 GSH + 15(S)-HPETE ⇌ H2O + Oxidized glutathione + 15(S)-HETE in the cytosol. Glutathione: 15-HPETE oxidoreductase (EC 1.11.1.9), encoded by 47715_._160_._peg_._1703.
- 2 GSH + 5(S)-HPETE ⇌ H2O + Oxidized glutathione + 5-HETE in the cytosol. Glutathione: 5-HPETE oxidoreductase (EC 1.11.1.9), encoded by 47715_._160_._peg_._1703.
Subsystem: Arachidonic acid metabolism

- CMP + 2 H+ + Plasmenylethanolamine ⇌ CDPethanolamine + 1-Alkenyl-2-acylglycerol in the cytosol. rxn07261 (EC 2.7.8.1), encoded by 47715_._160_._peg_._2367.
- CDPethanolamine + 1-Alkyl-2-acylglycerol ⇌ CMP + 2 H+ + 1-Alkyl-2-acylglycerophosphoethanolamine in the cytosol. CDPethanolamine:1-alkyl-2-acylglycerol ethanolaminephosphotransferase (EC 2.7.8.1), encoded by 47715_._160_._peg_._2367.
Subsystem: Ether lipid metabolism

- ATP + Lipoate ⇌ PPi + Lipoyl-AMP in the cytosol. ATP:lipoate adenylyltransferase (EC 2.7.7.63), encoded by 47715_._160_._peg_._2443.
Subsystem: Lipoic acid metabolism

- UDP-galactose + Undecaprenylphosphate ⇌ UMP + alpha-D-Galactosyl-diphosphoundecaprenol in the cytosol. UDP galactose:undecaprenyl-phosphate galactose phosphotransferase (EC 2.7.8.6), encoded by 47715_._160_._peg_._1258 or 47715_._160_._peg_._926.
Subsystem: succinoglycan biosynthesis

- H+ + Selenophosphate + L-Seryl-tRNA(Sec) ⇌ Phosphate + L-Selenocysteinyl-tRNA(Sec) in the cytosol. selenophosphate:L-seryl-tRNASec selenium transferase (EC 2.9.1.1), encoded by 47715_._160_._peg_._1334 or 47715_._160_._peg_._616.
Subsystem: Selenocompound metabolism

- H2O + NAD + 1-Hydroxy-2-naphthaldehyde ⇌ NADH + 2 H+ + 1-Hydroxy-2-naphthoate in the cytosol. rxn03921 (EC 1.2.1.-), encoded by 47715_._160_._peg_._816.
- H2O + NAD + o-Formylbenzoic acid ⇌ NADH + 2 H+ + Phthalate in the cytosol. 2-formylbenzoate:NAD+ oxidoreductase (EC 1.2.1.78), encoded by 47715_._160_._peg_._816.
Subsystem: Polycyclic aromatic hydrocarbon degradation

- 2-Oxo-6-aminocaproate → H2O + H+ + delta1-Piperideine-2-carboxylate in the cytosol. 6-Amino-2-oxohexanoate cyclation, no gene assigned.
- H2O + NADP + Lysopine ⇌ NADPH + Pyruvate + L-Lysine + H+ in the cytosol. N2-(D-1-carboxylethyl)-L-lysine:NADP+ oxidoreductase (L-lysine-forming) (EC 1.5.1.16), encoded by 47715_._160_._peg_._2232.
Subsystem: Lysine degradation

- S-Adenosyl-L-methionine + Apigenin ⇌ S-Adenosyl-homocysteine + H+ + Acacetin in the cytosol. S-Adenosyl-L-methionine:5,7,4'-trihydroxyflavone 4'-O-methyltransferase (EC 2.1.1.75), encoded by 47715_._160_._peg_._856.
Subsystem: Flavone and flavonol biosynthesis

- Isopentenyldiphosphate + Farnesyldiphosphate → PPi + H+ + trans,trans,cis-Geranylgeranyl diphosphate in the cytosol. Farnesyl diphosphate:Isopentenyl diphosphate farnesyl cistransferase (EC 2.5.1.-), encoded by 47715_._160_._peg_._2614.
Subsystem: rubber biosynthesis

- H2O + NADP + Nitrite ⇌ NADPH + H+ + Nitrate in the cytosol. nitrite:NADP+ oxidoreductase (EC 1.7.1.2, 1.7.1.3), encoded by 47715_._160_._peg_._1686.
Subsystem: Nitrogen metabolism

- DMAPP + Leachianone G ⇌ PPi + H+ + Sophoraflavanone G in the cytosol. dimethylallyl-diphosphate:leachianone-G 2''-dimethylallyltransferase (EC 2.5.1.71), encoded by 47715_._160_._peg_._580.
Subsystem: sophoraflavanone G biosynthesis

- Phosphoenolpyruvate + Glycerone ⇌ Pyruvate + Glycerone-phosphate in the cytosol. Phosphoenolpyruvate:glycerone phosphotransferase (EC 2.7.1.121), encoded by 47715_._160_._peg_._367 or 47715_._160_._peg_._367 or 47715_._160_._peg_._368 or 47715_._160_._peg_._369.
Subsystem: glycerol degradation V

- NAD + 6-Phospho-D-gluconate ⇌ NADH + CO2 + D-Ribulose5-phosphate in the cytosol. rxn11040 (EC 1.1.1.343, 1.1.1.44), encoded by 47715_._160_._peg_._525 or 47715_._160_._peg_._604.
Subsystem: heterolactic fermentation

- ADP [cytosol] + Phosphate [cytosol] + 4 H+ [extracellular] ⇌ H2O [cytosol] + ATP [cytosol] + 3 H+ [cytosol]. F(1)-ATPase (EC 3.6.3.14, 7.1.2.2), encoded by 47715_._160_._peg_._1194 and 47715_._160_._peg_._1195 and 47715_._160_._peg_._1196 and 47715_._160_._peg_._1198 and 47715_._160_._peg_._1199.
Subsystem: ATP biosynthesis

- L-Alanine ⇌ D-Alanine in the cytosol. alanine racemase (EC 5.1.1.1), encoded by 47715_._160_._peg_._1881 or 47715_._160_._peg_._508.
- ATP + 2 D-Alanine → ADP + Phosphate + H+ + Ala-Ala in the cytosol. D-AlanineD-Alanine ligase (ADP-forming) (EC 6.3.2.4), no gene assigned.
Subsystem: D-Alanine metabolism

- CTP + KDO → PPi + H+ + CMP-KDO in the cytosol. CTP:3-deoxy-D-manno-octulosonate cytidylyltransferase (EC 2.7.7.38), encoded by 47715_._160_._peg_._2613.
Subsystem: Lipopolysaccharide biosynthesis

- D-Lactate + Ubiquinone-8 → Pyruvate + Ubiquinol-8 in the cytosol. D-lactate dehydrogenase (EC 1.1.-.-, 1.1.2.4, 1.1.5.-), encoded by 47715_._160_._peg_._414 or 47715_._160_._peg_._968.
Subsystem: superpathway of methylglyoxal degradation

- NADH + H+ + Ubiquinone-8 → NAD + Ubiquinol-8 in the cytosol. dihydronicotinamide adenine dinucleotide-coenzyme Q reductase (EC 1.6.5.2, 1.6.5.3, 1.6.5.9), encoded by 47715_._160_._peg_._2453.
Subsystem: aerobic respiration I (cytochrome c)

- H2O + 2'-Hydroxybiphenyl-2-sulfinate ⇌ Sulfite + 2-Biphenylol in the cytosol. 2'-hydroxybiphenyl-2-sulfinate sulfohydrolase (EC 3.13.1.3), encoded by 47715_._160_._peg_._285 or 47715_._160_._peg_._286 or 47715_._160_._peg_._38.
Subsystem: dibenzothiophene desulfurization

- H2O + 3-Ketolactose ⇌ beta-D-Glucose + 3-Keto-beta-D-galactose in the cytosol. 3-Ketolactose galactohydrolase (EC 3.2.1.23), encoded by 47715_._160_._peg_._1737.
Subsystem: lactose degradation II

- Violaxanthin ⇌ Neoxanthin in the cytosol. violaxanthin-neoxanthin isomerase (epoxide-opening) (EC 5.3.99.9), encoded by 47715_._160_._peg_._1635 or 47715_._160_._peg_._942.
- 9'-cis-Neoxanthin ⇌ 9-cis-Violaxanthin in the cytosol. violaxanthin-neoxanthin isomerase (epoxide-opening) (EC 5.3.99.9), encoded by 47715_._160_._peg_._1635 or 47715_._160_._peg_._942.
Subsystem: Carotenoid biosynthesis

- (Z)-Phenylacetaldehyde oxime ⇌ H2O + Benzyl cyanide in the cytosol. (Z)-phenylacetaldehyde-oxime hydro-lyase (EC 4.99.1.7), encoded by 47715_._160_._peg_._1881.
Subsystem: Cyanoamino acid metabolism

- Isopentenyldiphosphate + Geranylgeranyl diphosphate → PPi + H+ + pendp in the cytosol. geranylgeranyl-diphosphate:isopentenyl-diphosphate transtransferase (EC 2.5.1.81), encoded by 47715_._160_._peg_._1838 or 47715_._160_._peg_._979.
Subsystem: ophiobolin F biosynthesis

- NADH + H+ + Chloral hydrate ⇌ H2O + NAD + Trichloroethanol in the cytosol. Trichloroethanol:NAD+ oxidoreductase (EC 1.1.1.1), encoded by 47715_._160_._peg_._1908 or 47715_._160_._peg_._35.
Subsystem: Metabolism of xenobiotics by cytochrome P450

- CMP-N-acetylneuraminate + GM3 ⇌ CMP + H+ + GD3 in the cytosol. CMP-N-acetylneuraminate:alpha-N-acetylneuraminyl-2,3-beta-D-galactoside alpha-2,8-N-acetylneuraminyltransferase (EC 2.4.99.8), encoded by 47715_._160_._peg_._559.
- H2O + GM1 ⇌ Galactose + GM2 in the cytosol. D-Galactosyl-N-acetyl-D-galactosaminyl-(N-acetylneuraminyl)-D- galactosyl-D-glucosylceramide galactohydrolase (EC 3.2.1.23), encoded by 47715_._160_._peg_._1737.
Subsystem: Glycosphingolipid biosynthesis - ganglio series

- H+ + 4-Carboxymuconolactone → CO2 + 3-oxoadipate-enol-lactone in the cytosol. 4-Carboxymuconolactone carboxy-lyase (EC 4.1.1.44), encoded by 47715_._160_._peg_._2050 or 47715_._160_._peg_._2051.
- H2O + NAD + CO2 + Quinol → NADH + O2 + 2 H+ + 4-Hydroxybenzoate in the cytosol. 4-hydroxybenzoate,NADH:oxygen oxidoreductase (1-hydroxylating, decarboxylating) (EC 1.14.13.64), no gene assigned.
Subsystem: Benzoate degradation

- ATP + CoA + ocdca → PPi + AMP + H+ + strcoa in the cytosol. acyl-coenzyme A ligase (EC 6.2.1.3), encoded by 47715_._160_._peg_._2088.
- ATP + CoA + Myristic acid → PPi + AMP + H+ + Myristoyl-CoA in the cytosol. acyl-coenzyme A ligase (EC 6.2.1.3), encoded by 47715_._160_._peg_._2088.
Subsystem: long-chain fatty acid activation

- Mandelonitrile + Vicianose ⇌ H2O + (R)-Vicianin in the cytosol. rxn02604 (EC 3.2.1.119), encoded by 47715_._160_._peg_._301 or 47715_._160_._peg_._322 or 47715_._160_._peg_._63.
Subsystem: vicianin bioactivation

- NADPH + H+ + N2-Acetyl-L-aminoadipyl-delta-phosphate → NADP + Phosphate + N2-Acetyl-L-aminoadipate semialdehyde in the cytosol. rxn04658 (EC 1.2.1.-), encoded by 47715_._160_._peg_._816.
Subsystem: L-lysine biosynthesis V

- NAD + CoA + 2-Oxoglutarate ⇌ NADH + CO2 + Succinyl-CoA in the cytosol. 2-Oxoglutarate dehydrogenase complex (EC 1.2.1.M9, 1.2.4.2, 1.8.1.4), encoded by 47715_._160_._peg_._1116.
Subsystem: superpathway of cytosolic glycolysis (plants), pyruvate dehydrogenase and TCA cycle

- PRPP + 5-FU ⇌ PPi + 5-Fluorouridine monophosphate in the cytosol. 5-fluorouridine monophosphate:diphosphate phospho-alpha-D-ribosyl-transferase (EC 2.4.2.10), encoded by 47715_._160_._peg_._688.
- H2O + H+ + 5'-Deoxy-5-fluorocytidine ⇌ NH3 + Doxifluridine in the cytosol. 5'-deoxy-5-fluorocytidine aminohydrolase (EC 3.5.4.5), encoded by 47715_._160_._peg_._562.
Subsystem: Drug metabolism - other enzymes

- H2O + Acrylamide → NH3 + Acrylate in the cytosol. AMID5 (EC 3.5.1.4), encoded by 47715_._160_._peg_._2505.
Subsystem: Styrene degradation

- CO2 + 2-Oxobutyrate ⇌ H+ + Methyloxaloacetate in the cytosol. methyloxaloacetate carboxy-lyase (2-oxobutanoate-forming) (EC 4.1.1.3), encoded by 47715_._160_._peg_._2281 or 47715_._160_._peg_._2868.
Subsystem: C5-Branched dibasic acid metabolism

- O2 + 2 p-hydroxyphenylpyruvate ⇌ 2 CO2 + 2 4-Hydroxyphenylacetate in the cytosol. 4-Hydroxyphenylpyruvate:oxygen oxidoreductase (decarboxylating) (EC 1.2.3.13), encoded by 47715_._160_._peg_._2497 or 47715_._160_._peg_._950.
- NAD + 3,4-Dihydroxyphenylethyleneglycol ⇌ NADH + H+ + 3,4-Dihydroxymandelaldehyde in the cytosol. 3,4-Dihydroxyphenylethyleneglycol:NAD+ oxidoreductase (EC 1.1.1.1), encoded by 47715_._160_._peg_._1908 or 47715_._160_._peg_._35.
Subsystem: Tyrosine metabolism

- ATP + Sedoheptulose7-phosphate ⇌ ADP + H+ + Sedoheptulose 1,7-bisphosphate in the cytosol. ATP:Sedoheptulose 7-phosphate 1-phosphotransferase (EC 2.7.1.11), encoded by 47715_._160_._peg_._2406 or 47715_._160_._peg_._2042.
Subsystem: sedoheptulose bisphosphate bypass

- NADP + D-glucose-6-phosphate ⇌ NADPH + H+ + 6-phospho-D-glucono-1-5-lactone in the cytosol. D-glucose-6-phosphate:NADP+ 1-oxidoreductase (EC 1.1.1.363, 1.1.1.49), encoded by 47715_._160_._peg_._1906.
Subsystem: pentose phosphate pathway (oxidative branch) I

- 3 S-Adenosyl-L-methionine ⇌ 4 H+ + 3 5-Methylthioadenosine + Nicotianamine in the cytosol. S-adenosyl-L-methionine:S-adenosyl-L-methionine 3-amino-3-carboxypropyltransferase (EC 2.5.1.43), encoded by 47715_._160_._peg_._1084.
Subsystem: 2'-deoxymugineic acid phytosiderophore biosynthesis

- D-Arabinonate ⇌ H2O + 2-Dehydro-3-deoxy-D-xylonate in the cytosol. D-Arabinonate hydro-lyase (EC 4.2.1.5), encoded by 47715_._160_._peg_._364.
Subsystem: superpathway of pentose and pentitol degradation

- 1-4-Dihydroxy-2-naphthoate + Farnesylfarnesylgeraniol → CO2 + PPi + 2-Demethylmenaquinol 8 in the cytosol. 1,4-dihydroxy-2-naphthoate octaprenyltransferase (EC 2.5.1.74), no gene assigned.
- S-Adenosyl-L-methionine + 2-Demethylmenaquinol 8 → S-Adenosyl-homocysteine + H+ + Menaquinol 8 in the cytosol. S-adenosylmethione:2-demthylmenaquinole methyltransferase (menaquinone 8) (EC 2.1.1.163), no gene assigned.
Subsystem: superpathway of chorismate metabolism

- UDP-N-acetyl-D-mannosamine + Undecaprenyl diphospho N-acetyl-glucosamine → UDP + N-Acetyl-beta-D-mannosaminyl-1,4-N-acetyl-D- glucosaminyldiphosphoundecaprenol in the cytosol. UDP-N-acetyl-D-mannosamine:N-acetyl-beta-D-glucosaminyldiphosphoundecaprenol beta-1,4-N-acetylmannosaminyltransferase (EC 2.4.1.187), no gene assigned.
Subsystem: poly(ribitol phosphate) wall teichoic acid biosynthesis I (B. subtilis)

- NAD + CoA + 3MOP → NADH + CO2 + 2-Methylbutyryl-CoA in the cytosol. (S)-3-methyl-2-oxopentanoate:NAD+ 2-oxidoreductase (CoA-methylbutanoylating) (EC 1.2.1.-, 1.2.1.25), no gene assigned.
Subsystem: L-isoleucine degradation I

- S-Adenosyl-homocysteine + H+ + BET → S-Adenosyl-L-methionine + Dimethylglycine in the cytosol. S-adenosyl-L-methionine:N,N-dimethylglycine N-methyltransferase (EC 2.1.1.-, 2.1.1.157, 2.1.1.161), no gene assigned.
- S-Adenosyl-homocysteine + H+ + Dimethylglycine → S-Adenosyl-L-methionine + Sarcosine in the cytosol. S-adenosyl-L-methionine:sarcosine N-methyltransferase (EC 2.1.1.-, 2.1.1.156, 2.1.1.157), no gene assigned.
Subsystem: glycine betaine biosynthesis IV (from glycine)

- NAD + CoA + 4MOP → NADH + CO2 + Isovaleryl-CoA in the cytosol. 4-methyl-2-oxopentanoate:NAD+ oxidoreductase (CoA-mehtylpropanoylating) (EC 1.2.1.25), no gene assigned.
Subsystem: L-leucine degradation I

- UDP-N-acetylglucosamine + Undecaprenylphosphate → UMP + Undecaprenyl diphospho N-acetyl-glucosamine in the cytosol. UDP-N-acetyl-D-glucosamine:undecaprenyl-phosphate N-acetyl-D-glucosamine phosphotransferase (EC 2.7.8.33), no gene assigned.
Subsystem: enterobacterial common antigen biosynthesis